Purine and Pyrimidine Biosynthesis in an organism or community that the file does not name
Subsystem of ModelinRefCondition_2mecdp (SystemsBioinformatics/cbmpy), a genome-scale metabolic model of an organism or community that the file does not name. It holds 17 reactions.
The model file names no subsystems; reactions are grouped by the subsystem or pathway that their identifiers have in BiGG, VMH, KEGG or MetaCyc, so a group may be only a fragment of its pathway.

1. CTP synthase (glutamine) (CTPS2), EC 6.3.4.2
   ATP + H2O + L-Glutamine + UTP -> ADP + 2 H+ + Phosphate + L-Glutamate + CTP  (cytosol)

2. aspartate carbamoyltransferase (ASPCT), EC 2.1.3.2
   L-Aspartate + Carbamoyl phosphate -> H+ + Phosphate + N-Carbamoyl-L-aspartate  (cytosol)

3. dihydroorotase (DHORTS), EC 3.5.2.3
   H2O + (S)-Dihydroorotate <-> H+ + N-Carbamoyl-L-aspartate  (cytosol)

4. adenylosuccinate lyase (ADSL2r), EC 4.3.2.2
   (S)-2-[5-Amino-1-(5-phospho-D-ribosyl)imidazole-4-carboxamido]succinate <-> 5-Amino-1-(5-Phospho-D-ribosyl)imidazole-4-carboxamide + Fumarate  (cytosol)

5. phosphoribosylaminoimidazolecarboxamide formyltransferase (AICART), EC 2.1.2.3
   5-Amino-1-(5-Phospho-D-ribosyl)imidazole-4-carboxamide + 10-Formyltetrahydrofolate <-> 5-Formamido-1-(5-phospho-D-ribosyl)imidazole-4-carboxamide + 5,6,7,8-Tetrahydrofolate  (cytosol)

6. IMP cyclohydrolase (IMPC), EC 2.1.2.3, 3.5.4.10
   H2O + IMP <-> 5-Formamido-1-(5-phospho-D-ribosyl)imidazole-4-carboxamide  (cytosol)

7. phosphoribosylglycinamide formyltransferase (GARFT), EC 2.1.2.2
   10-Formyltetrahydrofolate + N1-(5-Phospho-D-ribosyl)glycinamide <-> H+ + 5,6,7,8-Tetrahydrofolate + N2-Formyl-N1-(5-phospho-D-ribosyl)glycinamide  (cytosol)

8. phosphoribosylformylglycinamidine synthase (PRFGS), EC 6.3.5.3
   ATP + H2O + L-Glutamine + N2-Formyl-N1-(5-phospho-D-ribosyl)glycinamide -> ADP + H+ + Phosphate + L-Glutamate + 2-(Formamido)-N1-(5-phospho-D-ribosyl)acetamidine  (cytosol)

9. phosphoribosylaminoimidazole synthase (PRAIS), EC 6.3.3.1
   ATP + 2-(Formamido)-N1-(5-phospho-D-ribosyl)acetamidine -> ADP + 2 H+ + Phosphate + 5-amino-1-(5-phospho-D-ribosyl)imidazole  (cytosol)

10. adenylsuccinate lyase (ADSL1r), EC 4.3.2.2
   N6-(1,2-Dicarboxyethyl)-AMP <-> AMP + Fumarate  (cytosol)

11. IMP dehydrogenase (IMPD), EC 1.1.1.205
   NAD+ + H2O + IMP -> H+ + NADH + Xanthosine 5'-phosphate  (cytosol)

12. GMP synthase (GMPS), EC 6.3.5.2
   ATP + Ammonium + Xanthosine 5'-phosphate -> 2 H+ + Diphosphate + AMP + GMP  (cytosol)

13. GMP synthase (GMPS2), EC 6.3.5.2
   ATP + H2O + L-Glutamine + Xanthosine 5'-phosphate -> 2 H+ + Diphosphate + L-Glutamate + AMP + GMP  (cytosol)

14. adenylosuccinate synthase (ADSS), EC 6.3.4.4
   GTP + L-Aspartate + IMP -> 2 H+ + Phosphate + N6-(1,2-Dicarboxyethyl)-AMP + GDP  (cytosol)

15. orotidine-5'-phosphate decarboxylase (OMPDC), EC 4.1.1.23
   H+ + Orotidine 5'-phosphate -> CO2 + UMP  (cytosol)

16. orotate phosphoribosyltransferase (ORPT), EC 2.4.2.10
   Diphosphate + Orotidine 5'-phosphate <-> 5-Phospho-alpha-D-ribose 1-diphosphate + Orotate  (cytosol)

17. glutamine phosphoribosyldiphosphate amidotransferase (GLUPRT), EC 2.4.2.14
   H2O + L-Glutamine + 5-Phospho-alpha-D-ribose 1-diphosphate -> Diphosphate + L-Glutamate + 5-Phospho-beta-D-ribosylamine  (cytosol)